Propanoate metabolism in Prevotella shahii JCM 12083
Subsystem of AGORA 1.03 Prevotella shahii JCM 12083, a genome-scale metabolic model of Prevotella shahii JCM 12083. It holds 8 reactions and 16 genes.

reaction | equation | compartment | EC | gene rule | PMID
AACOAT: Acetoacetyl Coenzyme A:Acetate Coa-Transferase | acetoacetate + ATP + Coenzyme A -> Acetoacetyl-CoA + AMP + Diphosphate | cytosol | 6.2.1.16 | unknown gene and (g.242275.CDS.738 or g.242275.CDS.2353 or g.242275.CDS.1576 or g.242275.CDS.1416 or g.242275.CDS.588) | -
MICITDr: 2-Methylisocitrate Dehydratase | (Z)-but-2-ene-1,2,3-tricarboxylate + Water <-> (2S,3R)-3-hydroxybutane-1,2,3-tricarboxylate | cytosol | 4.2.1.99 | g.242275.CDS.1259 or g.242275.CDS.1443 or g.242275.CDS.1538 or g.242275.CDS.1646 | -
MMSAD5: 3-Oxopropanoate:NADP+ oxidoreductase (decarboxylating, CoA-acetylating) | Coenzyme A + 3-oxopropanoate + Nicotinamide adenine dinucleotide phosphate <-> proton + Malonyl-CoA + Nicotinamide adenine dinucleotide phosphate - reduced | cytosol | - | g.242275.CDS.512 | -
MALCOAPYRCT: Malonyl CoA pyruvate carboxytransferase | Malonyl-CoA + pyruvate <-> Acetyl-CoA + Oxaloacetate | cytosol | - | g.242275.CDS.127 | -
PYRCT: S 2 Methyl 3 oxopropanoyl CoA pyruvate carboxyltransferase | (S)-methylmalonyl-CoA(5-) + pyruvate <-> Oxaloacetate + Propanoyl-CoA | cytosol | - | g.242275.CDS.127 | -
PTA2: Phosphate acetyltransferase | hydrogenphosphate + Propanoyl-CoA -> Coenzyme A + Propanoyl phosphate | cytosol | 2.3.1.222, 2.3.1.8 | g.242275.CDS.1652 | -
PPAKr: Propionate kinase | ADP + Propanoyl phosphate <-> ATP + propionate | cytosol | 2.7.2.15 | g.242275.CDS.1152 | -
OBTFL: 2-Oxobutanoate formate lyase | 2-Oxobutanoate + Coenzyme A -> Formate + Propanoyl-CoA | cytosol | 2.3.1, 2.3.1.54 | g.242275.CDS.926 or g.242275.CDS.47 or g.242275.CDS.513 | -